Reactions with no subsystem in Burkholderia xenovorans (strain LB400) (part 6 of 10)
Subsystem of Path2Models BMID000000141567, a genome-scale metabolic model of Burkholderia xenovorans (strain LB400). It holds 1062 reactions and 1345 genes.

514. MNXR22491_i
   H2O + (E)-cinnamoyl-CoA(4-) <-> 3-hydroxy-3-phenylpropionyl-CoA  (intracellular)

515. MNXR32099_i, EC 1.3.1.54
   H(+) + NADPH + precorrin-6A <-> NADP(+) + precorrin-6B  (intracellular)
   Genes: MetaCyc_GJII_6403_MONOMER

516. MNXR20512_i, EC 1.2.1.50
   H(+) + acyl-CoA + NADPH <-> CoA + NADP(+) + long-chain aldehydes  (intracellular)
   Genes: MetaCyc_GJII_8288_MONOMER

517. MNXR61944_i, EC 2.3.1.86
   H(+) + NADH(2-) + acetyl-CoA(4-) + NADPH + malonyl-CoA <-> CoA + CO(2) + acyl-CoA + NADP(+) + NAD(+)  (intracellular)
   Genes: MetaCyc_GJII_8504_MONOMER or MetaCyc_GJII_4855_MONOMER or MetaCyc_GJII_4899_MONOMER or MetaCyc_GJII_2257_MONOMER or MetaCyc_GJII_4077_MONOMER or MetaCyc_GJII_4524_MONOMER

518. MNXR22988_i, EC 6.2.1.3
   diphosphate(3-) + AMP + acyl-CoA <-> CoA + ATP + oleate  (intracellular)
   Genes: MetaCyc_GJII_5127_MONOMER or MetaCyc_GJII_5737_MONOMER or MetaCyc_GJII_5739_MONOMER or MetaCyc_GJII_6643_MONOMER or MetaCyc_GJII_7271_MONOMER or MetaCyc_GJII_2456_MONOMER or MetaCyc_GJII_3378_MONOMER or MetaCyc_GJII_3379_MONOMER or MetaCyc_GJII_7972_MONOMER or MetaCyc_GJII_8432_MONOMER or MetaCyc_GJII_8520_MONOMER or MetaCyc_GJII_5105_MONOMER or MetaCyc_GJII_6138_MONOMER or MetaCyc_GJII_6949_MONOMER or MetaCyc_GJII_1704_MONOMER or MetaCyc_GJII_1737_MONOMER

519. MNXR22237_i, EC 3.1.1.1
   H2O + an all-trans-retinyl ester <-> oleate + all-trans-retinol  (intracellular)
   Genes: MetaCyc_GJII_5447_MONOMER or MetaCyc_GJII_6803_MONOMER or MetaCyc_GJII_1591_MONOMER or MetaCyc_GJII_1740_MONOMER

520. MNXR2010_i, EC 6.2.1.3
   diphosphate(3-) + AMP + oleoyl-CoA(4-) <-> CoA + ATP + oleate  (intracellular)
   Genes: MetaCyc_GJII_5127_MONOMER or MetaCyc_GJII_5737_MONOMER or MetaCyc_GJII_5739_MONOMER or MetaCyc_GJII_6643_MONOMER or MetaCyc_GJII_7271_MONOMER or MetaCyc_GJII_2456_MONOMER or MetaCyc_GJII_3378_MONOMER or MetaCyc_GJII_3379_MONOMER or MetaCyc_GJII_7972_MONOMER or MetaCyc_GJII_8432_MONOMER or MetaCyc_GJII_8520_MONOMER or MetaCyc_GJII_5105_MONOMER or MetaCyc_GJII_6138_MONOMER or MetaCyc_GJII_6949_MONOMER or MetaCyc_GJII_1704_MONOMER or MetaCyc_GJII_1737_MONOMER

521. MNXR62155_i, EC 1.2.1.50
   H(+) + acyl-CoA + NADPH <-> CoA + NADP(+) + a very-long-chain aldehyde  (intracellular)
   Genes: MetaCyc_GJII_8288_MONOMER

522. MNXR23861_i, EC 1.1.1.100
   H(+) + NADPH + an acetoacetyl-[acp] <-> NADP(+) + a (R)-3-hydroxybutanoyl-[acp]  (intracellular)
   Genes: MetaCyc_GJII_7950_MONOMER or MetaCyc_GJII_8243_MONOMER or MetaCyc_GJII_8245_MONOMER or MetaCyc_GJII_8270_MONOMER or MetaCyc_GJII_8293_MONOMER or MetaCyc_GJII_8434_MONOMER or MetaCyc_GJII_8504_MONOMER or MetaCyc_GJII_8553_MONOMER or MetaCyc_GJII_4855_MONOMER or MetaCyc_GJII_4899_MONOMER or MetaCyc_GJII_4909_MONOMER or MetaCyc_GJII_4943_MONOMER or MetaCyc_GJII_5325_MONOMER or MetaCyc_GJII_5487_MONOMER or MetaCyc_GJII_6126_MONOMER or MetaCyc_GJII_6623_MONOMER or MetaCyc_GJII_7297_MONOMER or MetaCyc_GJII_7385_MONOMER or MetaCyc_GJII_918_MONOMER or MetaCyc_GJII_1071_MONOMER or MetaCyc_GJII_1217_MONOMER or MetaCyc_GJII_1469_MONOMER or MetaCyc_GJII_1707_MONOMER or MetaCyc_GJII_1764_MONOMER or MetaCyc_GJII_1791_MONOMER or MetaCyc_GJII_2188_MONOMER or MetaCyc_GJII_2257_MONOMER or MetaCyc_GJII_2418_MONOMER or MetaCyc_GJII_3468_MONOMER or MetaCyc_GJII_3606_MONOMER or MetaCyc_GJII_4077_MONOMER or MetaCyc_GJII_4524_MONOMER

523. MNXR20006_i, EC 4.2.1.59
   H2O + a crotonyl-[acp] <-> a (R)-3-hydroxybutanoyl-[acp]  (intracellular)
   Genes: MetaCyc_GJII_8504_MONOMER or MetaCyc_GJII_4855_MONOMER or MetaCyc_GJII_4899_MONOMER or MetaCyc_GJII_2257_MONOMER or MetaCyc_GJII_4077_MONOMER or MetaCyc_GJII_4524_MONOMER

524. MNXR13278_i, EC 1.2.1.-, 1.2.1.22
   H2O + NADP(+) + (S)-lactaldehyde <-> 2 H(+) + (S)-lactate + NADPH  (intracellular)

525. MNXR23883_i, EC 1.3.1.39
   H(+) + NADPH + a trans hexadecenoyl-[acp] <-> a palmitoyl-[acp] + NADP(+)  (intracellular)
   Genes: MetaCyc_GJII_8504_MONOMER or MetaCyc_GJII_4855_MONOMER or MetaCyc_GJII_4899_MONOMER or MetaCyc_GJII_2257_MONOMER or MetaCyc_GJII_4077_MONOMER or MetaCyc_GJII_4524_MONOMER

526. MNXR63788_i, EC 2.3.1.41
   H(+) + a palmitoyl-[acp] + malonyl-CoA <-> a 3-oxo-stearoyl-[acp] + CoA + CO(2)  (intracellular)
   Genes: MetaCyc_GJII_3466_MONOMER or MetaCyc_GJII_3470_MONOMER or MetaCyc_GJII_3604_MONOMER or MetaCyc_GJII_3605_MONOMER or MetaCyc_GJII_3608_MONOMER or MetaCyc_GJII_4468_MONOMER or MetaCyc_GJII_4470_MONOMER

527. MNXR62057_i, EC 4.1.1.8
   H(+) + oxalyl-CoA(5-) <-> CO(2) + formyl-CoA  (intracellular)
   Genes: MetaCyc_GJII_4878_MONOMER

528. MNXR61948_i, EC 3.1.2.10
   H2O + formyl-CoA <-> H(+) + CoA + formate  (intracellular)

529. glycinamide ribonucleotide transformylase (MNXR2552_i), EC 2.1.2.-
   H(+) + N(2)-formyl-N(1)-(5-phospho-D-ribosyl)glycinamide(2-) + ADP + phosphate <-> ATP + formate + N(1)-(5-phospho-D-ribosyl)glycinamide(1-)  (intracellular)
   Genes: MetaCyc_GJII_1173_MONOMER

530. MNXR20824_i, EC 3.5.4.n2
   H2O + GTP <-> H(+) + diphosphate(3-) + 7,8-dihydro-D-neopterin 2',3'-cyclic phosphate(1-) + formate  (intracellular)
   Genes: MetaCyc_GJII_633_MONOMER

531. GTP 7,8-8,9-dihydrolase (MNXR2834_i), EC 3.5.4.16
   H2O + GTP <-> H(+) + formate + 7,8-dihydroneopterin 3'-triphosphate(4-)  (intracellular)
   Genes: MetaCyc_GJII_633_MONOMER or MetaCyc_GJII_4811_MONOMER or MetaCyc_GJII_7010_MONOMER

532. MNXR63351_i
   2 H(+) + H2O + dioxygen + 4-Imidazolone-5-propanoate <-> NH4(+) + formate + 4-oxoglutaramate  (intracellular)

533. MNXR22864_i
   H2O + formyl-isoglutamine <-> formate + L-isoglutamine  (intracellular)

534. MNXR63855_i, EC 2.8.3.16
   formate + oxalyl-CoA(5-) <-> oxalate(2-) + formyl-CoA  (intracellular)
   Genes: MetaCyc_GJII_4877_MONOMER or MetaCyc_GJII_5377_MONOMER

535. MNXR62056_i, EC 2.8.3.2
   succinate(2-) + oxalyl-CoA(5-) <-> oxalate(2-) + succinyl-CoA  (intracellular)

536. MNXR62033_i, EC 5.4.99.2
   (R)-methylmalonyl-CoA <-> succinyl-CoA  (intracellular)
   Genes: MetaCyc_GJII_189_MONOMER

537. MNXR64196_i, EC 2.3.1.117
   H2O + (S)-2,3,4,5-tetrahydrodipicolinate(2-) + succinyl-CoA <-> CoA + L-2-succinylamino-6-oxoheptanedioate(3-)  (intracellular)
   Genes: MetaCyc_GJII_8476_MONOMER or MetaCyc_GJII_2857_MONOMER

538. MNXR63861_i, EC 2.8.3.-
   propionate + succinyl-CoA <-> succinate(2-) + propanoyl-CoA  (intracellular)

539. MNXR62625_i, EC 2.3.1.9
   CoA + β-ketovaleryl-CoA <-> acetyl-CoA(4-) + propanoyl-CoA  (intracellular)
   Genes: MetaCyc_GJII_7986_MONOMER or MetaCyc_GJII_8228_MONOMER or MetaCyc_GJII_8568_MONOMER or MetaCyc_GJII_6912_MONOMER or MetaCyc_GJII_212_MONOMER or MetaCyc_GJII_432_MONOMER or MetaCyc_GJII_2187_MONOMER or MetaCyc_GJII_2259_MONOMER

540. MNXR62028_i, EC 2.3.1.9
   CoA + 2-methylacetoacetyl-CoA(4-) <-> acetyl-CoA(4-) + propanoyl-CoA  (intracellular)
   Genes: MetaCyc_GJII_7986_MONOMER or MetaCyc_GJII_8228_MONOMER or MetaCyc_GJII_8568_MONOMER or MetaCyc_GJII_6912_MONOMER or MetaCyc_GJII_212_MONOMER or MetaCyc_GJII_432_MONOMER or MetaCyc_GJII_2187_MONOMER or MetaCyc_GJII_2259_MONOMER

541. MNXR63862_i, EC 4.1.1.41
   H(+) + (R)-methylmalonyl-CoA <-> CO(2) + propanoyl-CoA  (intracellular)
   Genes: MetaCyc_GJII_4641_MONOMER

542. MNXR62031_i, EC 4.1.1.41
   H(+) + (S)-methylmalonyl-CoA <-> CO(2) + propanoyl-CoA  (intracellular)
   Genes: MetaCyc_GJII_4641_MONOMER

543. MNXR62675_i, EC 1.2.1.-
   H(+) + NADH(2-) + propanoyl-CoA <-> CoA + NAD(+) + propanal  (intracellular)

544. MNXR23952_i, EC 1.3.1.9
   H(+) + NADH(2-) + a trans dodec-2-enoyl-[acp] <-> a dodecanoyl-[acp] + NAD(+)  (intracellular)

545. MNXR63796_i, EC 2.3.1.41
   H(+) + a dodecanoyl-[acp] + malonyl-CoA <-> CoA + CO(2) + a 3-oxo-myristoyl-[acp]  (intracellular)
   Genes: MetaCyc_GJII_8504_MONOMER or MetaCyc_GJII_4855_MONOMER or MetaCyc_GJII_4899_MONOMER or MetaCyc_GJII_2257_MONOMER or MetaCyc_GJII_3466_MONOMER or MetaCyc_GJII_3470_MONOMER or MetaCyc_GJII_3604_MONOMER or MetaCyc_GJII_3605_MONOMER or MetaCyc_GJII_3608_MONOMER or MetaCyc_GJII_4077_MONOMER or MetaCyc_GJII_4468_MONOMER or MetaCyc_GJII_4470_MONOMER or MetaCyc_GJII_4524_MONOMER

546. R03758 (MNXR731_i), EC 1.1.1.103
   2 H(+) + L-2-amino-3-oxobutanoate <-> ammonioacetone + CO(2)  (intracellular)

547. pyruvate carboxy-lyase (acetaldehyde-forming) (MNXR4550_i), EC 4.1.1.1, 4.1.1.7, 4.1.1.72, 4.1.1.74, 4.1.1.82
   H(+) + pyruvate <-> CO(2) + acetaldehyde  (intracellular)
   Genes: MetaCyc_GJII_5144_MONOMER or MetaCyc_GJII_5496_MONOMER or MetaCyc_GJII_2528_MONOMER

548. MNXR1047_i, EC 1.11.1.6
   2 H2O + acetaldehyde <-> hydrogen peroxide + ethanol  (intracellular)
   Genes: MetaCyc_GJII_5978_MONOMER or MetaCyc_GJII_1013_MONOMER or MetaCyc_GJII_6436_MONOMER or MetaCyc_GJII_482_MONOMER or MetaCyc_GJII_3777_MONOMER

549. MNXR61836_i, EC 2.3.1.37
   H(+) + glycine + succinyl-CoA <-> CoA + CO(2) + 5-aminolevulinate  (intracellular)

550. MNXR24084_i, EC 1.14.13.1
   2 H(+) + NADH(2-) + 4-chlorosalicylate + dioxygen <-> CO(2) + H2O + 4-chlorocatechol + NAD(+)  (intracellular)
   Genes: MetaCyc_GJII_5118_MONOMER or MetaCyc_GJII_7868_MONOMER or MetaCyc_GJII_8675_MONOMER

551. MNXR24085_i, EC 1.14.13.1
   2 H(+) + NADH(2-) + 5-chlorosalicylate + dioxygen <-> CO(2) + H2O + 4-chlorocatechol + NAD(+)  (intracellular)
   Genes: MetaCyc_GJII_5118_MONOMER or MetaCyc_GJII_7868_MONOMER or MetaCyc_GJII_8675_MONOMER

552. MNXR20832_i, EC 1.14.13.1
   2 H(+) + NADH(2-) + 5-methylsalicylate + dioxygen <-> CO(2) + H2O + NAD(+) + 4-methylcatechol  (intracellular)
   Genes: MetaCyc_GJII_5118_MONOMER or MetaCyc_GJII_7868_MONOMER or MetaCyc_GJII_8675_MONOMER

553. MNXR64061_i, EC 6.4.1.3
   H(+) + 2-carboxyl-cerotoyl-CoA <-> hexacosanoyl-CoA + CO(2)  (intracellular)
   Genes: MetaCyc_GJII_6690_MONOMER

554. (S)-3-methyl-2-oxopentanoate:NAD+ 2-oxidoreductase (CoA-methylbutanoylating) (MNXR32040_i), EC 1.2.1.-, 1.2.1.25
   CoA + (S)-3-methyl-2-oxovalerate + NAD(+) <-> NADH(2-) + CO(2) + 2-methylbutanoyl-CoA  (intracellular)
   Genes: MetaCyc_GJII_8506_MONOMER

555. MNXR24053_i
   CO(2) + Cl(-) + protoanemonin <-> (2-chloro-5-oxo-2,5-dihydro-2-furyl)acetate  (intracellular)
   Genes: MetaCyc_GJII_3412_MONOMER

556. MNXR13050_i
   H2O + (2-chloro-5-oxo-2,5-dihydro-2-furyl)acetate <-> 2 H(+) + Cl(-) + maleylacetate  (intracellular)

557. MNXR18699_i, EC 4.5.1.-
   H(+) + 3,5-dichloro-2-methyl-muconolactone <-> Cl(-) + 3-chloro-2-methyl-dienelactone  (intracellular)

558. MNXR10796_i
   H2O + 3-chloro-2-methyl-dienelactone <-> 3 H(+) + 3-chloro-2-methyl-maleylacetate  (intracellular)

559. R05391 (MNXR16061_i), EC 5.5.1.7
   3-chloro-cis,cis-muconate(2-) <-> 4-carboxylatomethylenebut-2-en-4-olide + Cl(-)  (intracellular)
   Genes: MetaCyc_GJII_3412_MONOMER

560. MNXR62829_i, EC 1.14.13.-
   2 H(+) + NADH(2-) + dioxygen + 2,3-dihydroxybenzoate <-> CO(2) + pyrogallol + H2O + NAD(+)  (intracellular)

561. 1,2,3-Trihydroxybenzene:oxygen 1,2-oxidoreductase (decyclizing) (MNXR56774_i), EC 1.13.11.35
   2 H(+) + (3E)-2-oxohex-3-enedioate <-> pyrogallol + dioxygen  (intracellular)

562. superoxide:superoxide oxidoreductase (MNXR4893_i), EC 1.15.1.1
   2 H(+) + 2 superoxide <-> hydrogen peroxide + dioxygen  (intracellular)
   Genes: MetaCyc_GJII_8857_MONOMER or MetaCyc_GJII_992_MONOMER or MetaCyc_GJII_3780_MONOMER

563. S-sulfanylglutathione:oxygen oxidoreductase (MNXR9325_i), EC 1.13.11.18
   H2O + S-sulfanylglutathionate(1-) + dioxygen <-> H(+) + glutathione + HSO(3)(-)  (intracellular)

564. MNXR63158_i, EC 2.5.1.18
   glutathione + 4-hydroxynon-2-enal <-> 4-hydroxy-2-nonenal-glutathione conjugate  (intracellular)
   Genes: MetaCyc_GJII_4697_MONOMER or MetaCyc_GJII_5872_MONOMER or MetaCyc_GJII_6383_MONOMER or MetaCyc_GJII_7378_MONOMER or MetaCyc_GJII_437_MONOMER or MetaCyc_GJII_1025_MONOMER or MetaCyc_GJII_1123_MONOMER or MetaCyc_GJII_1292_MONOMER or MetaCyc_GJII_2104_MONOMER or MetaCyc_GJII_2479_MONOMER or MetaCyc_GJII_2555_MONOMER or MetaCyc_GJII_2697_MONOMER or MetaCyc_GJII_4366_MONOMER or MetaCyc_GJII_8842_MONOMER or MetaCyc_GJII_6726_MONOMER or MetaCyc_GJII_1581_MONOMER or MetaCyc_GJII_3926_MONOMER

565. MNXR20437_i, EC 2.5.1.18
   glutathione + RX <-> HX + a glutathione-toxin conjugate  (intracellular)
   Genes: MetaCyc_GJII_4697_MONOMER or MetaCyc_GJII_5872_MONOMER or MetaCyc_GJII_6383_MONOMER or MetaCyc_GJII_7378_MONOMER or MetaCyc_GJII_437_MONOMER or MetaCyc_GJII_1025_MONOMER or MetaCyc_GJII_1123_MONOMER or MetaCyc_GJII_1292_MONOMER or MetaCyc_GJII_2104_MONOMER or MetaCyc_GJII_2479_MONOMER or MetaCyc_GJII_2555_MONOMER or MetaCyc_GJII_2697_MONOMER or MetaCyc_GJII_4366_MONOMER or MetaCyc_GJII_8842_MONOMER or MetaCyc_GJII_6726_MONOMER or MetaCyc_GJII_1581_MONOMER or MetaCyc_GJII_3926_MONOMER

566. MNXR23659_i, EC 2.3.2.2
   hypoglycin A + glutathione <-> hypoglycin B + L-cysteinylglycine  (intracellular)
   Genes: MetaCyc_GJII_6601_MONOMER or MetaCyc_GJII_7022_MONOMER or MetaCyc_GJII_3229_MONOMER or MetaCyc_GJII_3906_MONOMER

567. MNXR19409_i, EC 2.3.2.15
   a poly γ-glutamylcysteine-glycine + glycine <-> a poly γ-glutamylcysteine-glycine + glutathione  (intracellular)
   Genes: MetaCyc_GJII_6373_MONOMER

568. S-(2-Hydroxyacyl)glutathione hydrolase (MNXR59599_i), EC 3.1.2.6
   H2O + S-(2-hydroxyacyl)glutathione <-> glutathione + 2-hydroxy carboxylate  (intracellular)
   Genes: MetaCyc_GJII_3287_MONOMER

569. MNXR20355_i
   H(+) + 2 H(+) + 2 Fe(2+) + sulfate <-> 2 Fe(3+) + H2O + HSO(3)(-)  (intracellular)
   Genes: MetaCyc_GJII_7806_MONOMER or MetaCyc_GJII_7807_MONOMER or MetaCyc_GJII_2365_MONOMER

570. MNXR22215_i
   2 Fe(2+) + 2 dioxygen <-> 2 Fe(3+) + 2 superoxide  (intracellular)

571. MNXR62621_i
   H(+) + Fe(2+) + hydrogen peroxide <-> Fe(3+) + H2O + hydroxyl  (intracellular)

572. MNXR62372_i
   H(+) + 8-oxo-dGTP <-> dGTP(3-) + hydroxyl  (intracellular)

573. MNXR62371_i
   H(+) + 8-oxo-GTP <-> GTP + hydroxyl  (intracellular)

574. MNXR21811_i, EC 1.8.99.1
   3 H2O + [DsrC] persulfide <-> HSO(3)(-) + a DsrC protein with an intramolecular disulfide bond  (intracellular)

575. MNXR23192_i
   H(+) + HSO(3)(-) <-> HSO(3)(-)  (intracellular)

576. MNXR21245_i
   H2O + N5-hydroxy-L-ornithine <-> H(+) + L-ornithinium(1+) + dioxygen  (intracellular)
   Genes: MetaCyc_GJII_7124_MONOMER

577. MNXR63343_i, EC 2.3.1.109
   H(+) + N(2)-succinyl-L-ornithinate(1-) + CoA <-> L-ornithinium(1+) + succinyl-CoA  (intracellular)
   Genes: MetaCyc_GJII_1559_MONOMER or MetaCyc_GJII_1560_MONOMER

578. MNXR64187_i, EC 6.2.1.5
   ADP + phosphate + succinyl-CoA <-> CoA + succinate(2-) + ATP  (intracellular)
   Genes: MetaCyc_GJII_3874_MONOMER or MetaCyc_GJII_3875_MONOMER

579. MNXR62144_i, EC 2.8.3.6
   succinate(2-) + 4-methyl-3-oxoadipyl-CoA <-> 4-methyl-3-oxoadipate + succinyl-CoA  (intracellular)
   Genes: MetaCyc_GJII_7008_MONOMER

580. MNXR63213_i, EC 2.3.1.174
   CoA + 3-oxoadipyl-CoA(5-) <-> acetyl-CoA(4-) + succinyl-CoA  (intracellular)
   Genes: MetaCyc_GJII_8251_MONOMER or MetaCyc_GJII_4087_MONOMER or MetaCyc_GJII_5477_MONOMER

581. MNXR61631_i, EC 2.8.3.6
   3-oxoadipate + succinyl-CoA <-> 3-oxoadipyl-CoA(5-) + succinate(2-)  (intracellular)
   Genes: MetaCyc_GJII_7008_MONOMER

582. MNXR64155_i, EC 2.8.3.5
   acetoacetate + succinyl-CoA <-> succinate(2-) + acetoacetyl-CoA  (intracellular)
   Genes: MetaCyc_GJII_8226_MONOMER or MetaCyc_GJII_3171_MONOMER

583. MNXR61851_i, EC 2.3.1.9
   CoA + acetoacetyl-CoA <-> 2 acetyl-CoA(4-)  (intracellular)
   Genes: MetaCyc_GJII_8513_MONOMER or MetaCyc_GJII_1739_MONOMER or MetaCyc_GJII_7986_MONOMER or MetaCyc_GJII_8228_MONOMER or MetaCyc_GJII_8568_MONOMER or MetaCyc_GJII_6912_MONOMER or MetaCyc_GJII_212_MONOMER or MetaCyc_GJII_432_MONOMER or MetaCyc_GJII_2187_MONOMER or MetaCyc_GJII_2259_MONOMER

584. MNXR63113_i, EC 2.3.1.16
   CoA + 3-oxodecanoyl-CoA <-> acetyl-CoA(4-) + octanoyl-CoA(4-)  (intracellular)

585. MNXR21332_i, EC 2.3.1.16
   CoA + 4-hydroxybenzoyl-acetyl-CoA <-> acetyl-CoA(4-) + 4-hydroxybenzoyl-CoA(4-)  (intracellular)
   Genes: MetaCyc_GJII_7935_MONOMER or MetaCyc_GJII_8251_MONOMER or MetaCyc_GJII_5477_MONOMER or MetaCyc_GJII_7274_MONOMER or MetaCyc_GJII_1705_MONOMER or MetaCyc_GJII_1719_MONOMER or MetaCyc_GJII_1720_MONOMER or MetaCyc_GJII_2194_MONOMER or MetaCyc_GJII_4087_MONOMER or MetaCyc_GJII_8513_MONOMER or MetaCyc_GJII_1739_MONOMER

586. MNXR55229_i
   3 H(+) + acetyl-CoA(4-) + 3-hydroxyadipyl-CoA <-> CoA + 2-[(1R,6S)-1,6-dihydroxycyclohexa-2,4-dien-1-yl]acetyl-coA + 2 H2O  (intracellular)
   Genes: MetaCyc_GJII_7941_MONOMER or MetaCyc_GJII_7975_MONOMER or MetaCyc_GJII_8439_MONOMER or MetaCyc_GJII_8576_MONOMER or MetaCyc_GJII_5740_MONOMER or MetaCyc_GJII_5747_MONOMER or MetaCyc_GJII_5755_MONOMER or MetaCyc_GJII_2455_MONOMER

587. MNXR63875_i, EC 6.4.1.2
   a biotinylated [BCCP dimer] + malonyl-CoA <-> a carboxylated-biotinylated [BCCP dimer] + acetyl-CoA(4-)  (intracellular)
   Genes: MetaCyc_GJII_4759_MONOMER or MetaCyc_GJII_2905_MONOMER or MetaCyc_GJII_4018_MONOMER

588. acetyl-CoA:phosphinothricin N-acetyltransferase (MNXR8812_i), EC 2.3.1.183
   H(+) + CoA + N-acetylphosphinatothricinate(2-) <-> acetyl-CoA(4-) + phosphinothricin(1-)  (intracellular)
   Genes: MetaCyc_GJII_5860_MONOMER or MetaCyc_GJII_2271_MONOMER

589. MNXR63950_i, EC 2.3.1.16, 2.3.1.n11
   CoA + 3-oxo-5,6-dehydrosuberyl-CoA <-> acetyl-CoA(4-) + 2,3-dehydroadipyl-CoA  (intracellular)
   Genes: MetaCyc_GJII_4087_MONOMER

590. MNXR63951_i, EC 4.2.1.17
   H2O + 2,3-dehydroadipyl-CoA <-> 3-hydroxyadipyl-CoA  (intracellular)
   Genes: MetaCyc_GJII_7941_MONOMER or MetaCyc_GJII_7975_MONOMER or MetaCyc_GJII_8439_MONOMER or MetaCyc_GJII_8576_MONOMER or MetaCyc_GJII_5740_MONOMER or MetaCyc_GJII_5747_MONOMER or MetaCyc_GJII_5755_MONOMER or MetaCyc_GJII_1741_MONOMER or MetaCyc_GJII_2455_MONOMER or MetaCyc_GJII_7903_MONOMER or MetaCyc_GJII_7904_MONOMER or MetaCyc_GJII_7921_MONOMER or MetaCyc_GJII_7923_MONOMER or MetaCyc_GJII_7932_MONOMER or MetaCyc_GJII_7976_MONOMER or MetaCyc_GJII_7984_MONOMER or MetaCyc_GJII_8169_MONOMER or MetaCyc_GJII_8220_MONOMER or MetaCyc_GJII_8221_MONOMER or MetaCyc_GJII_8257_MONOMER or MetaCyc_GJII_8297_MONOMER or MetaCyc_GJII_8427_MONOMER or MetaCyc_GJII_8488_MONOMER or MetaCyc_GJII_8508_MONOMER or MetaCyc_GJII_8521_MONOMER or MetaCyc_GJII_8542_MONOMER or MetaCyc_GJII_8545_MONOMER or MetaCyc_GJII_8687_MONOMER or MetaCyc_GJII_4828_MONOMER or MetaCyc_GJII_4902_MONOMER or MetaCyc_GJII_5110_MONOMER or MetaCyc_GJII_6500_MONOMER or MetaCyc_GJII_6562_MONOMER or MetaCyc_GJII_6563_MONOMER or MetaCyc_GJII_6644_MONOMER or MetaCyc_GJII_6689_MONOMER or MetaCyc_GJII_7372_MONOMER or MetaCyc_GJII_234_MONOMER or MetaCyc_GJII_433_MONOMER or MetaCyc_GJII_573_MONOMER or MetaCyc_GJII_899_MONOMER or MetaCyc_GJII_900_MONOMER or MetaCyc_GJII_1290_MONOMER or MetaCyc_GJII_1718_MONOMER or MetaCyc_GJII_1734_MONOMER or MetaCyc_GJII_2031_MONOMER or MetaCyc_GJII_3113_MONOMER or MetaCyc_GJII_3552_MONOMER or MetaCyc_GJII_4085_MONOMER or MetaCyc_GJII_4088_MONOMER

591. MNXR63203_i
   H(+) + 3-hydroxyadipyl-CoA <-> 3,6-lactone of 3-hydroxyadinyl-CoA + H2O  (intracellular)

592. MNXR22346_i, EC 3.1.2.-
   H2O + 3-[(3aS,4S,5R,7aS)-5-hydroxy-7a-methyl-1-oxo-octahydro-1H-inden-4-yl]-3-oxopropanoyl-CoA <-> H(+) + 3-[(3aS,4S,5R,7aS)-5-hydroxy-7a-methyl-1-oxo-octahydro-1H-indene-4-carboxylate + acetyl-CoA(4-)  (intracellular)

593. MNXR61853_i, EC 2.3.1.169
   CoA + a [methyl-Co(III) corrinoid Fe-S protein] + carbon monoxide <-> acetyl-CoA(4-) + a [Co(I) corrinoid Fe-S protein]  (intracellular)
   Genes: MetaCyc_GJII_5290_MONOMER

594. MNXR20546_i, EC 2.1.1.258
   5-methyltetrahydrofolate(2-) + a [Co(I) corrinoid Fe-S protein] <-> (6S)-5,6,7,8-tetrahydrofolate + a [methyl-Co(III) corrinoid Fe-S protein]  (intracellular)

595. MNXR62026_i, EC 2.1.2.9
   (6S)-5,6,7,8-tetrahydrofolate + N-formylmethionyl-tRNA(fMet) <-> 10-formyltetrahydrofolate(2-) + L-methionyl-tRNA(fMet)  (intracellular)
   Genes: MetaCyc_GJII_49_MONOMER

596. RXN-13909
   q-10-formyldihydrofolate: C20H19N7O7 + NADH(2-) + H(+) <-> 10-formyltetrahydrofolate(2-) + NAD(+)  (intracellular)
   Genes: MetaCyc_GJII_1799_MONOMER

597. RXN-13907
   L-phenylalanine + 10-formyltetrahydrofolate(2-) + dioxygen <-> L-tyrosine zwitterion + 10-formyltetrahydrofolate-4a-carbinolamine: C20H21N7O8  (intracellular)
   Genes: MetaCyc_GJII_4555_MONOMER

598. R07465 (MNXR17319_i)
   2-iminoacetate + C15815 + L-tyrosine zwitterion <-> 4-methyl-5-(2-phosphonatooxyethyl)thiazole(2-)  (intracellular)
   Genes: Bxe_A0385

599. R07464 (MNXR17318_i)
   4-methyl-5-(2-phosphonatooxyethyl)thiazole(2-) <-> C15815 + 1-deoxy-D-xylulose 5-phosphate(2-) + L-tyrosine zwitterion  (intracellular)
   Genes: Bxe_A0385

600. MNXR24802_i, EC 2.8.1.10
   2-iminoacetate + 1-deoxy-D-xylulose 5-phosphate(2-) + a thiocarboxy-adenylated-[ThiS-Protein] <-> a ThiS sulfur-carrier protein + 2 H2O + (R,Z)- 2-(2-carboxy-4-methylthiazol-5(2H)-ylidene)ethyl phosphate  (intracellular)
   Genes: MetaCyc_GJII_4172_MONOMER

601. MNXR24017_i, EC 2.7.7.73
   diphosphate(3-) + a carboxy-adenylated-[ThiS sulfur-carrier protein] <-> a ThiS sulfur-carrier protein + ATP  (intracellular)

602. RXN-14007
   1-methylthio-xylulose 5-phosphate: C6H11O7PS + 2 H(+) <-> 1-deoxy-D-xylulose 5-phosphate(2-) + methanethiol  (intracellular)

603. O-acetyl-L-homoserine:methanethiol 3-amino-3-carboxypropyltransferase (MNXR585_i), EC 2.5.1.49, 4.2.99.10
   H(+) + acetate + L-methionine zwitterion <-> methanethiol + O-acetyl-L-homoserine zwitterion  (intracellular)
   Genes: MetaCyc_GJII_3180_MONOMER

604. L-phenylalanine,tetrahydrobiopterin:oxygen oxidoreductase(4-hydroxylating) (MNXR4244_i), EC 1.14.16.1
   5,6,7,8-tetrahydrobiopterin + dioxygen + L-phenylalanine <-> 4a-hydroxytetrahydrobiopterin + L-tyrosine zwitterion  (intracellular)
   Genes: MetaCyc_GJII_4555_MONOMER

605. MNXR37718_i, EC 4.2.1.96
   4a-hydroxytetrahydrobiopterin <-> H2O + 7,8-dihydrobiopterin  (intracellular)
   Genes: MetaCyc_GJII_5215_MONOMER or MetaCyc_GJII_4556_MONOMER

606. MNXR37719_i, EC 1.5.1.-
   5,6,7,8-tetrahydrobiopterin + NAD(+) <-> H(+) + NADH(2-) + 7,8-dihydrobiopterin  (intracellular)

607. MNXR22555_i, EC 1.2.1.3
   H2O + D-glyceraldehyde 3-phosphate + NAD(+) <-> 2 H(+) + NADH(2-) + 3-phospho-D-glycerate  (intracellular)
   Genes: MetaCyc_GJII_8366_MONOMER or MetaCyc_GJII_8816_MONOMER or MetaCyc_GJII_8926_MONOMER or MetaCyc_GJII_9008_MONOMER or MetaCyc_GJII_4919_MONOMER or MetaCyc_GJII_5495_MONOMER or MetaCyc_GJII_6159_MONOMER or MetaCyc_GJII_6233_MONOMER or MetaCyc_GJII_6251_MONOMER or MetaCyc_GJII_6676_MONOMER or MetaCyc_GJII_1072_MONOMER or MetaCyc_GJII_2704_MONOMER or MetaCyc_GJII_4394_MONOMER

608. MNXR6913_i, EC 1.1.1.56
   H(+) + NADH(2-) + D-ribulose <-> D-ribitol + NAD(+)  (intracellular)
   Genes: MetaCyc_GJII_4333_MONOMER

609. MNXR61938_i, EC 6.5.1.2
   DNA + NAD(+) + (deoxynucleotides)(m) <-> AMP + beta-nicotinamide D-ribonucleotide + (deoxynucleotides)(m)  (intracellular)
   Genes: MetaCyc_GJII_2851_MONOMER

610. MNXR61937_i, EC 6.5.1.1
   diphosphate(3-) + AMP + deoxyribonucleotide <-> deoxyribonucleotide + ATP + (deoxynucleotides)(m)  (intracellular)
   Genes: MetaCyc_GJII_6336_MONOMER or MetaCyc_GJII_2201_MONOMER

611. MNXR4977_i, EC 1.1.1.58
   H(+) + NADH(2-) + D-tagaturonate <-> D-altronate + NAD(+)  (intracellular)

612. MNXR20269_i, EC 1.1.1.122
   H(+) + NADH(2-) + a D-threo-aldono-1,5-lactone <-> a D-threo-aldose + NAD(+)  (intracellular)
   Genes: MetaCyc_GJII_2342_MONOMER

613. MNXR20271_i, EC 1.1.1.175
   H(+) + NADH(2-) + D-xylono-1,5-lactone <-> alpha-D-xylose + NAD(+)  (intracellular)
   Genes: MetaCyc_GJII_9014_MONOMER

614. MNXR22908_i, EC 1.1.1.1
   H(+) + NADH(2-) + 2-methylbutanal <-> 2-methylbutan-1-ol + NAD(+)  (intracellular)
   Genes: MetaCyc_GJII_7738_MONOMER or MetaCyc_GJII_5354_MONOMER or MetaCyc_GJII_6220_MONOMER or MetaCyc_GJII_6594_MONOMER or MetaCyc_GJII_7345_MONOMER or MetaCyc_GJII_1602_MONOMER or MetaCyc_GJII_2345_MONOMER or MetaCyc_GJII_8181_MONOMER or MetaCyc_GJII_8918_MONOMER or MetaCyc_GJII_9007_MONOMER or MetaCyc_GJII_5126_MONOMER or MetaCyc_GJII_5287_MONOMER or MetaCyc_GJII_6585_MONOMER or MetaCyc_GJII_2661_MONOMER or MetaCyc_GJII_2798_MONOMER or MetaCyc_GJII_3836_MONOMER

615. MNXR22689_i, EC 1.1.1.1
   H(+) + NADH(2-) + 3-indoleglycolaldehyde <-> NAD(+) + indole-3-glycol  (intracellular)
   Genes: MetaCyc_GJII_7738_MONOMER or MetaCyc_GJII_5354_MONOMER or MetaCyc_GJII_6220_MONOMER or MetaCyc_GJII_6594_MONOMER or MetaCyc_GJII_7345_MONOMER or MetaCyc_GJII_1602_MONOMER or MetaCyc_GJII_2345_MONOMER or MetaCyc_GJII_8181_MONOMER or MetaCyc_GJII_8918_MONOMER or MetaCyc_GJII_9007_MONOMER or MetaCyc_GJII_5126_MONOMER or MetaCyc_GJII_5287_MONOMER or MetaCyc_GJII_6585_MONOMER or MetaCyc_GJII_2661_MONOMER or MetaCyc_GJII_2798_MONOMER or MetaCyc_GJII_3836_MONOMER

616. MNXR21032_i, EC 1.1.1.1
   H(+) + NADH(2-) + (5-hydroxyindol-3-yl)acetaldehyde <-> NAD(+) + 5-hydroxytryptophol  (intracellular)
   Genes: MetaCyc_GJII_7738_MONOMER or MetaCyc_GJII_5354_MONOMER or MetaCyc_GJII_6220_MONOMER or MetaCyc_GJII_6594_MONOMER or MetaCyc_GJII_7345_MONOMER or MetaCyc_GJII_1602_MONOMER or MetaCyc_GJII_2345_MONOMER or MetaCyc_GJII_8181_MONOMER or MetaCyc_GJII_8918_MONOMER or MetaCyc_GJII_9007_MONOMER or MetaCyc_GJII_5126_MONOMER or MetaCyc_GJII_5287_MONOMER or MetaCyc_GJII_6585_MONOMER or MetaCyc_GJII_2661_MONOMER or MetaCyc_GJII_2798_MONOMER or MetaCyc_GJII_3836_MONOMER

617. 3-Methylbutanol:NAD(P) oxidoreductase (MNXR16261_i), EC 1.1.1.1, 1.1.1.265
   H(+) + NADH(2-) + 3-methylbutanal <-> isoamylol + NAD(+)  (intracellular)
   Genes: MetaCyc_GJII_7738_MONOMER or MetaCyc_GJII_5354_MONOMER or MetaCyc_GJII_6220_MONOMER or MetaCyc_GJII_6594_MONOMER or MetaCyc_GJII_7345_MONOMER or MetaCyc_GJII_1602_MONOMER or MetaCyc_GJII_2345_MONOMER or MetaCyc_GJII_8181_MONOMER or MetaCyc_GJII_8918_MONOMER or MetaCyc_GJII_9007_MONOMER or MetaCyc_GJII_5126_MONOMER or MetaCyc_GJII_5287_MONOMER or MetaCyc_GJII_6585_MONOMER or MetaCyc_GJII_2661_MONOMER or MetaCyc_GJII_2798_MONOMER or MetaCyc_GJII_3836_MONOMER

618. RXN66-478
   phytol + NAD(+) <-> phytenal: C20H38O + NADH(2-) + H(+)  (intracellular)
   Genes: MetaCyc_GJII_7738_MONOMER or MetaCyc_GJII_5354_MONOMER or MetaCyc_GJII_6220_MONOMER or MetaCyc_GJII_6594_MONOMER or MetaCyc_GJII_7345_MONOMER or MetaCyc_GJII_1602_MONOMER or MetaCyc_GJII_2345_MONOMER or MetaCyc_GJII_8181_MONOMER or MetaCyc_GJII_8918_MONOMER or MetaCyc_GJII_9007_MONOMER or MetaCyc_GJII_5126_MONOMER or MetaCyc_GJII_5287_MONOMER or MetaCyc_GJII_6585_MONOMER or MetaCyc_GJII_2661_MONOMER or MetaCyc_GJII_2798_MONOMER or MetaCyc_GJII_3836_MONOMER

619. MNXR21100_i, EC 1.1.1.1
   H(+) + NADH(2-) + 3-methoxy-4-hydroxyphenylglycolaldehyde <-> 3-methoxy-4-hydroxyphenylglycol + NAD(+)  (intracellular)
   Genes: MetaCyc_GJII_7738_MONOMER or MetaCyc_GJII_5354_MONOMER or MetaCyc_GJII_6220_MONOMER or MetaCyc_GJII_6594_MONOMER or MetaCyc_GJII_7345_MONOMER or MetaCyc_GJII_1602_MONOMER or MetaCyc_GJII_2345_MONOMER or MetaCyc_GJII_8181_MONOMER or MetaCyc_GJII_8918_MONOMER or MetaCyc_GJII_9007_MONOMER or MetaCyc_GJII_5126_MONOMER or MetaCyc_GJII_5287_MONOMER or MetaCyc_GJII_6585_MONOMER or MetaCyc_GJII_2661_MONOMER or MetaCyc_GJII_2798_MONOMER or MetaCyc_GJII_3836_MONOMER

620. Secondary_alcohol:NAD+ oxidoreductase (MNXR8926_i), EC 1.1.1.1, 1.1.1.-
   H(+) + NADH(2-) + ketone <-> a secondary alcohol + NAD(+)  (intracellular)
   Genes: MetaCyc_GJII_7738_MONOMER or MetaCyc_GJII_8633_MONOMER or MetaCyc_GJII_5354_MONOMER or MetaCyc_GJII_6220_MONOMER or MetaCyc_GJII_6594_MONOMER or MetaCyc_GJII_7345_MONOMER or MetaCyc_GJII_7412_MONOMER or MetaCyc_GJII_1602_MONOMER or MetaCyc_GJII_2345_MONOMER or MetaCyc_GJII_8181_MONOMER or MetaCyc_GJII_8918_MONOMER or MetaCyc_GJII_9007_MONOMER or MetaCyc_GJII_5126_MONOMER or MetaCyc_GJII_5287_MONOMER or MetaCyc_GJII_6585_MONOMER or MetaCyc_GJII_2661_MONOMER or MetaCyc_GJII_2798_MONOMER or MetaCyc_GJII_3836_MONOMER